A KEGG organism pathway
Organism: Chlamydia trachomatis L1/115 (Prokaryotes > Bacteria > Chlamydiota > Chlamydia)
The steps and any description are KEGG's general ones. This genome's genes are matched to them by orthology.

[Reaction sequence 1 (genes listed for only part of it)]
Step 1: D-Glucose 1-phosphate => UDP-glucose. Reaction R00289. No gene is listed for this step.
Step 2: UDP-glucose => Amylose. Reaction R00292. No gene is listed for this step.
Step 3: From the substrate of step 1: D-Glucose 1-phosphate => ADP-glucose. ATP + D-Glucose 1-phosphate <=> Diphosphate + ADP-glucose (R00948, EC 2.7.7.27). Catalysed by glucose-1-phosphate adenylyltransferase: L1115_00514.
Step 4: ADP-glucose => Amylose. ADP-glucose + Amylose <=> ADP + Amylose (R02421, EC 2.4.1.21). Catalysed by starch synthase: L1115_00846.
Step 5: Amylose <=> Starch (R02110, EC 2.4.1.18). Catalysed by 1,4-alpha-glucan branching enzyme: L1115_00925.

[Further reactions]
- Starch => Maltodextrin. Starch + n H2O <=> (n+1) Maltodextrin (R11261, EC 3.2.1.68). Catalysed by isoamylase: L1115_00044.
- Starch => D-Glucose 1-phosphate. Starch + Orthophosphate <=> Amylose + D-Glucose 1-phosphate (R02111, EC 2.4.1.1). Catalysed by glycogen phosphorylase: L1115_00254; 4-alpha-glucanotransferase: L1115_00088.
- D-Glucose 6-phosphate <=> D-Fructose 6-phosphate (R00771, EC 5.3.1.9). Catalysed by glucose-6-phosphate isomerase: L1115_00392.
- Maltose => D-Glucose + Amylose. Amylose + n D-Glucose <=> n Maltose (R05196, EC 2.4.1.25). Catalysed by 4-alpha-glucanotransferase: L1115_00088.

Name of this pathway: Starch and sucrose metabolism - Chlamydia trachomatis L1/115
KEGG pathway ctlj00500
Class: Metabolism > Carbohydrate metabolism

[Modules complete in this genome]
- Glycogen biosynthesis, glucose-1P => glycogen/starch (M00854)
